NAD metabolism in Helicobacter pylori CPY1662
Subsystem of AGORA2 Helicobacter pylori CPY1662, a genome-scale metabolic model of Helicobacter pylori CPY1662, version 2.01. It holds 15 reactions and 11 genes.
Reactions are grouped by the subsystem they have in other AGORA2 strains.

1. L-aspartate oxidase (ASPO5), EC 1.4.3.16
   L-aspartate + Fumarate => proton + Iminoaspartate + Succinate  (cytoplasm)

2. quinolinate synthase (QULNS), EC 4.1.99.-
   Dihydroxyacetone phosphate + Iminoaspartate => 2 Water + hydrogenphosphate + quinolinate(2-)  (cytoplasm)
   Genes: 992015.3.69.peg

3. Nicotinate-Nucleotide Diphosphorylase (Carboxylating) (NNDPR), EC 2.4.2.19
   2 proton + 5-Phospho-alpha-D-ribose 1-diphosphate + quinolinate(2-) => Carbon dioxide + Nicotinate D-ribonucleotide + Diphosphate  (cytoplasm)
   Genes: 992015.3.70.peg

4. Nicotinate-Nucleotide Adenylyltransferase (NNATr), EC 2.7.7.1, 2.7.7.18
   ATP + proton + Nicotinate D-ribonucleotide => Deamino-NAD+ + Diphosphate  (cytoplasm)
   Genes: 992015.3.44_4.peg

5. NAD synthase (nh3) (NADS1), EC 6.3.1.5, 6.3.5.1
   ATP + Deamino-NAD+ + Ammonium => AMP + proton + Nicotinamide adenine dinucleotide + Diphosphate  (cytoplasm)
   Genes: 992015.3.510.peg

6. Deamino-NAD+ Nucleotidohydrolase (r0584), EC 3.6.1.9
   Deamino-NAD+ + Water <=> AMP + 2 proton + Nicotinate D-ribonucleotide  (cytoplasm)
   Genes: WP_001919282.1

7. Nicotinate-nucleotide dimethylbenzimidazole phosphoribosyltransferase (NNDMBRT), EC 2.4.2.21
   5,6-Dimethylbenzimidazole + Nicotinate D-ribonucleotide => N1-(5-Phospho-alpha-D-ribosyl)-5,6-dimethylbenzimidazole + proton + Nicotinate  (cytoplasm)

8. NAPRTase (NAPRT), EC 2.4.2.11
   proton + Nicotinate + 5-Phospho-alpha-D-ribose 1-diphosphate => Nicotinate D-ribonucleotide + Diphosphate  (cytoplasm)
   Genes: WP_000559486.1

9. nucleotide phosphatase (NP1_r), EC 2.4.2.1
   proton + Nicotinate + alpha-D-Ribose 1-phosphate <=> Nicotinate D-ribonucleoside + hydrogenphosphate  (cytoplasm)
   Genes: HPCPY1662_RS08110 or WP_000187683.1

10. NAD diphosphatase (NADDP), EC 3.6.1.22, 3.6.1.9
   Water + Nicotinamide adenine dinucleotide => AMP + 2 proton + NMN  (cytoplasm)
   Genes: WP_001919282.1

11. nicotinamide-nucleotide adenylyltransferase (NMNAT), EC 2.7.7.1, 2.7.7.18
   ATP + proton + NMN => Nicotinamide adenine dinucleotide + Diphosphate  (cytoplasm)
   Genes: HPCPY1662_RS02575

12. NMN phosphatase (NMNPH), EC 3.1.3.2
   ADP + proton + NMN => ATP + N-Ribosylnicotinamide  (cytoplasm)
   Genes: HPCPY1662_RS04575

13. Purine-Nucleoside Phosphorylase (PNP), EC 2.4.2.-, 2.4.2.1
   hydrogenphosphate + N-Ribosylnicotinamide <=> proton + Nicotinamide + alpha-D-Ribose 1-phosphate  (cytoplasm)
   Genes: HPCPY1662_RS08110 or WP_000187683.1

14. NAD Kinase (NADK), EC 2.7.1.23
   ATP + Nicotinamide adenine dinucleotide => ADP + proton + Nicotinamide adenine dinucleotide phosphate  (cytoplasm)
   Genes: HPCPY1662_RS09530

15. NAD kinase (dTTP) (NADK2), EC 2.7.1.23
   dTTP + Nicotinamide adenine dinucleotide => dTDP + proton + Nicotinamide adenine dinucleotide phosphate  (cytoplasm)
   Genes: HPCPY1662_RS09530

Genes: WP_001919282.1, HPCPY1662_RS09530, 992015.3.510.peg, WP_000559486.1, HPCPY1662_RS02575, HPCPY1662_RS04575, 992015.3.44_4.peg, 992015.3.70.peg, HPCPY1662_RS08110, WP_000187683.1, 992015.3.69.peg